Glutamate metabolism in Cutibacterium acnes HL099PA1
Subsystem of AGORA2 Cutibacterium acnes HL099PA1, a genome-scale metabolic model of Cutibacterium acnes HL099PA1, version 2.01. It holds 8 reactions and 12 genes.

1. glutamate racemase (GLUR), EC 5.1.1.3
   D-Glutamate <-> L-glutamate  (cytosol)
   Genes: 765063.3.1166.peg
   MetaNetX MNXR31606

2. ATP:L-glutamate 1-phosphotransferase (G1PT)
   ATP + L-glutamate + proton <-> ADP + L-Glutamyl 1-phosphate  (cytosol)
   Genes: HMPREF9343_RS04005 or WP_002515585.1 or WP_002548157.1

3. Glutamine Synthetase (GLNS), EC 6.3.1.2
   ATP + L-glutamate + Ammonium -> ADP + L-glutamine + proton + hydrogenphosphate  (cytosol)
   Genes: 765063.3.1804_18.peg or 765063.3.1812_18.peg
   Rhea 16172; KEGG R00253; MetaNetX MNXR100024

4. L-Glutamate:NADP+ oxidoreductase (transaminating) (GLUOX), EC 1.4.1.13
   2 L-glutamate + Nicotinamide adenine dinucleotide phosphate <-> 2-Oxoglutarate + L-glutamine + proton + Nicotinamide adenine dinucleotide phosphate - reduced  (cytosol)
   Genes: HMPREF9343_RS05490 and HMPREF9343_RS05495
   MetaNetX MNXR31609

5. glutamate synthase (NADH2) (GLUSx), EC 1.4.1.13
   2-Oxoglutarate + L-glutamine + proton + Nicotinamide adenine dinucleotide - reduced -> 2 L-glutamate + Nicotinamide adenine dinucleotide  (cytosol)
   Genes: 765063.3.1340_2.peg or 765063.3.1341_1.peg
   MetaNetX MNXR31608

6. glutamate dehydrogenase (NAD) (GLUDxi), EC 1.4.1.4
   L-glutamate + Water + Nicotinamide adenine dinucleotide -> 2-Oxoglutarate + proton + Nicotinamide adenine dinucleotide - reduced + Ammonium  (cytosol)
   Genes: 765063.3.745_7.peg
   MetaNetX MNXR82979

7. 1-pyrroline-5-carboxylate dehydrogenase (P5CD), EC 1.5.1.12
   1-Pyrroline-5-carboxylate + 2 Water + Nicotinamide adenine dinucleotide -> L-glutamate + proton + Nicotinamide adenine dinucleotide - reduced  (cytosol)
   Genes: HMPREF9343_RS03075
   MetaNetX MNXR69619

8. 1-pyrroline-5-carboxylate dehydrogenase (PUTA3), EC 1.5.1.12
   L-Glutamate 5-semialdehyde + Water + Nicotinamide adenine dinucleotide -> L-glutamate + 2 proton + Nicotinamide adenine dinucleotide - reduced  (cytosol)
   Genes: HMPREF9343_RS03075
   MetaNetX MNXR32297